One subsystem of Lactobacillus helveticus DSM 20075 (Tjmoutinho/Lactobacillus), a genome-scale metabolic model of Lactobacillus helveticus DSM 20075 = CGMCC 1.1877: 37 reactions and 39 genes.
The model file names no subsystems; reactions are grouped by the subsystem or pathway that their identifiers have in BiGG, VMH, KEGG or MetaCyc, so a group may be only a fragment of its pathway.

reaction | equation | compartment | EC | gene rule | PMID
ATP:CMP phosphotransferase | ATP + CMP + H+ <=> ADP + CDP | cytosol | 2.7.4.14, 2.7.4.25 | 585520_._4_._peg_._845 | -
2'-Deoxycytidine diphosphate:oxidized-thioredoxin 2'-oxidoreductase | CDP + trdrd => H2O + dCDP + trdox | cytosol | 1.17.4.1 | (585520_._4_._peg_._1418 or 585520_._4_._peg_._1904) and 585520_._4_._peg_._1903 and 585520_._4_._peg_._1905 | -
ATP:dCMP phosphotransferase | ATP + H+ + dCMP <=> ADP + dCDP | cytosol | 2.7.4.14, 2.7.4.25 | 585520_._4_._peg_._845 | -
NADPH:oxidized-thioredoxin oxidoreductase | NADPH + H+ + trdox <=> NADP + trdrd | cytosol | 1.6.4.5, 1.8.1.9 | 585520_._4_._peg_._1273 or 585520_._4_._peg_._1737 | -
2'-Deoxyuridine 5'-triphosphate:oxydized-thioredoxin 2'-oxidoreductase | CTP + trdrd => H2O + dCTP + trdox | cytosol | 1.17.4.2 | 585520_._4_._peg_._342 | -
2'-Deoxyuridine 5'-triphosphate:oxydized-thioredoxin 2'-oxidoreductase | UTP + trdrd => H2O + dUTP + trdox | cytosol | 1.17.4.2 | 585520_._4_._peg_._342 | -
dUTP nucleotidohydrolase | H2O + dUTP => PPi + 2 H+ + dUMP | cytosol | 3.6.1.19, 3.6.1.23 | 585520_._4_._peg_._566 | -
ATP:deoxyuridine 5'-phosphotransferase | ATP + Deoxyuridine <=> ADP + H+ + dUMP | cytosol | 2.7.1.21 | 585520_._4_._peg_._737 | -
ATP:dUMP phosphotransferase | ATP + H+ + dUMP <=> ADP + dUDP | cytosol | 2.7.4.4, 2.7.4.9 | 585520_._4_._peg_._1637 | -
2'-Deoxyuridine 5'-monophosphate phosphohydrolase | H2O + dUMP => Phosphate + Deoxyuridine | cytosol | 3.1.3.5 | 585520_._4_._peg_._1055 or 585520_._4_._peg_._1732 | -
deoxyuridine:orthophosphate 2-deoxy-D-ribosyltransferase | Phosphate + Deoxyuridine <=> Uracil + deoxyribose-1-phosphate | cytosol | 2.4.2.1, 2.4.2.23, 2.4.2.3 | 585520_._4_._peg_._196 | -
uracil hydro-lyase (adding D-ribose 5-phosphate;pseudouridine-5'-phosphate-forming) | Uracil + ribose-5-phosphate => H2O + Pseudouridine 5'-phosphate | cytosol | 3.2.-.-, 4.2.1.70 | 585520_._4_._peg_._1492 and 585520_._4_._peg_._763 and 585520_._4_._peg_._849 | -
UMP:diphosphate phospho-alpha-D-ribosyltransferase | Uracil + PRPP => PPi + H+ + UMP | cytosol | 2.4.2.9 | (585520_._4_._peg_._1080 or 585520_._4_._peg_._1482) and 585520_._4_._peg_._741 | -
Uridine 5'-monophosphate phosphohydrolase | H2O + UMP => Phosphate + Uridine | cytosol | 3.1.3.5 | 585520_._4_._peg_._1055 or 585520_._4_._peg_._1732 | -
Uridine:phosphate alpha-D-ribosyltransferase | Phosphate + Uridine <=> Uracil + Ribose 1-phosphate | cytosol | 2.4.2.2, 2.4.2.3 | 585520_._4_._peg_._196 or 585520_._4_._peg_._820 | -
Cytidine:orthophosphate alpha-D-ribosyltransferase | Phosphate + Cytidine <=> Cytosine + Ribose 1-phosphate | cytosol | 2.4.2.2 | 585520_._4_._peg_._196 | -
ATP:UMP phosphotransferase | ATP + H+ + UMP <=> ADP + UDP | cytosol | 2.7.4.14, 2.7.4.22, 2.7.4.4 | 585520_._4_._peg_._538 or 585520_._4_._peg_._1637 | -
5,10-Methylenetetrahydrofolate:dUMP C-methyltransferase | 5-10-Methylenetetrahydrofolate + dUMP => dTMP + Dihydrofolate | cytosol | 2.1.1.45 | 585520_._4_._peg_._941 | -
Thymidylate 5'-phosphohydrolase | H2O + dTMP => Phosphate + Thymidine | cytosol | 3.1.3.35, 3.1.3.5 | 585520_._4_._peg_._1055 or 585520_._4_._peg_._1732 | -
ATP:thymidine 5'-phosphotransferase | ATP + Thymidine <=> ADP + H+ + dTMP | cytosol | 2.7.1.21 | 585520_._4_._peg_._737 | -
ATP:dTMP phosphotransferase | ATP + H+ + dTMP <=> ADP + dTDP | cytosol | 2.7.4.12, 2.7.4.13, 2.7.4.9 | 585520_._4_._peg_._604 | -
2'-Deoxyuridine 5'-diphosphate:oxidized-thioredoxin 2'-oxidoreductase | UDP + trdrd => H2O + dUDP + trdox | cytosol | 1.17.4.1 | (585520_._4_._peg_._1418 or 585520_._4_._peg_._1904) and 585520_._4_._peg_._1903 and 585520_._4_._peg_._1905 | -
2'-Deoxycytidine 5'-monophosphate phosphohydrolase | H2O + dCMP => Phosphate + Deoxycytidine | cytosol | 3.1.3.-, 3.1.3.5 | 585520_._4_._peg_._1055 or 585520_._4_._peg_._1732 | -
Deoxycytidine aminohydrolase | H2O + H+ + Deoxycytidine => NH3 + Deoxyuridine | cytosol | 3.5.4.14, 3.5.4.5 | 585520_._4_._peg_._1645 | -
dCMP aminohydrolase | H2O + H+ + dCMP => NH3 + dUMP | cytosol | 3.5.4.12 | 585520_._4_._peg_._396 | -
Orotidine-5'-phosphate:diphosphate phospho-alpha-D-ribosyl-transferase | PRPP + Orotate => PPi + H+ + Orotidylic acid | cytosol | 2.4.2.10 | 585520_._4_._peg_._1485 or 585520_._4_._peg_._1223 | -
orotidine-5'-phosphate carboxy-lyase (UMP-forming) | H+ + Orotidylic acid => CO2 + UMP | cytosol | 4.1.1.23 | 585520_._4_._peg_._1484 | -
(S)-Dihydroorotate amidohydrolase | H2O + S-Dihydroorotate <=> H+ + N-Carbamoyl-L-aspartate | cytosol | 3.5.2.3 | 585520_._4_._peg_._1479 | -
2',3'-Cyclic CMP 3'-nucleotidohydrolase | H2O + 2',3'-Cyclic CMP => H+ + 3'-CMP | cytosol | 3.1.4.16 | 585520_._4_._peg_._859 | -
Cytidine-5'-monophosphate phosphohydrolase | H2O + CMP => Phosphate + Cytidine | cytosol | 3.1.3.5, 3.1.3.91 | 585520_._4_._peg_._1055 or 585520_._4_._peg_._1732 | -
ITP:cytidine 5'-phosphotransferase | ITP + Cytidine <=> CMP + H+ + IDP | cytosol | 2.7.1.48 | 585520_._4_._peg_._845 | -
Cytidine aminohydrolase | H2O + H+ + Cytidine => NH3 + Uridine | cytosol | 3.5.4.5 | 585520_._4_._peg_._1645 | -
2',3'-Cyclic UMP 3'-nucleotidohydrolase | H2O + 2',3'-Cyclic UMP => H+ + 3'-UMP | cytosol | 3.1.4.16 | 585520_._4_._peg_._859 | -
UTP:L-glutamine amido-ligase (ADP-forming) | H2O + ATP + L-Glutamine + UTP => ADP + Phosphate + L-Glutamate + CTP + 2 H+ | cytosol | 6.3.4.2 | 585520_._4_._peg_._416 | -
UTP:ammonia ligase(ADP-forming) | ATP + NH3 + UTP <=> ADP + Phosphate + CTP + 2 H+ | cytosol | 6.3.4.2 | 585520_._4_._peg_._416 | -
hydrogen-carbonate:L-glutamine amido-ligase (ADP-forming, carbamate-phosphorylating) | H2O + 2 ATP + L-Glutamine + H2CO3 => 2 ADP + Phosphate + L-Glutamate + 2 H+ + Carbamoylphosphate | cytosol | 6.3.5.5 | (585520_._4_._peg_._1476 or 585520_._4_._peg_._1477 or 585520_._4_._peg_._1490) and (585520_._4_._peg_._1478 or 585520_._4_._peg_._1491) | -
Carbamoyl-phosphate:L-aspartate carbamoyltransferase | L-Aspartate + Carbamoylphosphate => Phosphate + H+ + N-Carbamoyl-L-aspartate | cytosol | 2.1.3.2 | 585520_._4_._peg_._1480 or 585520_._4_._peg_._1481 | -

Genes: 585520_._4_._peg_._845, 585520_._4_._peg_._1055, 585520_._4_._peg_._1732, 585520_._4_._peg_._342, 585520_._4_._peg_._1484, 585520_._4_._peg_._396, 585520_._4_._peg_._1485, 585520_._4_._peg_._1223, 585520_._4_._peg_._1479, 585520_._4_._peg_._859, 585520_._4_._peg_._737, 585520_._4_._peg_._1492, 585520_._4_._peg_._763, 585520_._4_._peg_._849, 585520_._4_._peg_._1080, 585520_._4_._peg_._1482, 585520_._4_._peg_._741, 585520_._4_._peg_._416, 585520_._4_._peg_._1480, 585520_._4_._peg_._1481, 585520_._4_._peg_._1476, 585520_._4_._peg_._1477, 585520_._4_._peg_._1490, 585520_._4_._peg_._1478, 585520_._4_._peg_._1491, 585520_._4_._peg_._196, 585520_._4_._peg_._820, 585520_._4_._peg_._1637, 585520_._4_._peg_._1645, 585520_._4_._peg_._1418, 585520_._4_._peg_._1904, 585520_._4_._peg_._1903, 585520_._4_._peg_._1905, 585520_._4_._peg_._538, 585520_._4_._peg_._566, 585520_._4_._peg_._604, 585520_._4_._peg_._1273, 585520_._4_._peg_._1737, 585520_._4_._peg_._941

Subsystem: Pyrimidine metabolism